SRR9275397.asm1 (Gibbons-Lab/2021_microbiome_course_data): Valine, leucine, and isoleucine metabolism
Organism: an organism or community that the file does not name
21 reactions and 19 genes.
The model file names no subsystems; reactions are grouped by the subsystem or pathway that their identifiers have in BiGG, VMH, KEGG or MetaCyc, so a group may be only a fragment of its pathway.

- L-Alanine + (S)-Methylmalonate semialdehyde ⇌ L-3-Amino-isobutanoate + Pyruvate in the cytosol. L 3 aminoisobutyrate transaminase, encoded by k141_140_160.
- 2-Oxobutanoate + H+ + Pyruvate → (S)-2-Aceto-2-hydroxybutanoate + CO2 in the cytosol. 2-aceto-2-hydroxybutanoate synthase (EC 2.2.1.6), encoded by k141_147_93 or k141_91_67 or (k141_147_93 and k141_91_67).
- (S)-2-Aceto-2-hydroxybutanoate + H+ + NADPH ⇌ (R)-2,3-Dihydroxy-3-methylpentanoate + NADP+ in the cytosol. Ketol-acid reductoisomerase (2-Acetolactate) (EC 1.1.1.86), encoded by k141_147_96.
- (R)-2,3-Dihydroxy-3-methylpentanoate → (S)-3-Methyl-2-oxopentanoate + H2O in the cytosol. Dihydroxy-acid dehydratase (2,3-dihydroxy-3-methylpentanoate) (EC 4.2.1.9), encoded by k141_147_92.
- 2-Oxoglutarate + L-Isoleucine ⇌ (S)-3-Methyl-2-oxopentanoate + L-Glutamate in the cytosol. Isoleucine transaminase (EC 2.6.1.42), encoded by k141_59_5.
- 2-Oxoglutarate + L-Leucine ⇌ 4-Methyl-2-oxopentanoate + L-Glutamate in the cytosol. Leucine transaminase (EC 2.6.1.42, 2.6.1.6, 2.6.1.67), encoded by k141_59_5.
- 2-Oxoglutarate + L-Valine ⇌ 3-Methyl-2-oxobutanoate + L-Glutamate in the cytosol. Valine transaminase (EC 2.6.1.42, 2.6.1.6), encoded by k141_42_3 or k141_59_5.
- 3-Methyl-2-oxobutanoate + Acetyl-CoA + H2O → 3-Carboxy-3-hydroxy-4-methylpentanoate + CoA + H+ in the cytosol. 2-isopropylmalate synthase (EC 2.3.3.13), encoded by k141_77_1 or k141_77_4.
- 2-Isopropylmaleate + H2O ⇌ 3-Carboxy-3-hydroxy-4-methylpentanoate in the cytosol. 2-isopropylmalate hydratase (EC 4.2.1.33), encoded by k141_77_2 or k141_77_3 or (k141_77_2 and k141_77_3).
- H+ + 2 Pyruvate → (S)-2-Acetolactate + CO2 in the cytosol. Acetolactate synthase (EC 2.2.1.6), encoded by k141_108_48 or k141_147_93 or k141_91_67 or (k141_147_93 and k141_91_67).
- (R)-2,3-Dihydroxy-3-methylbutanoate + NADP+ ⇌ (S)-2-Acetolactate + H+ + NADPH in the cytosol. Ketol-acid reductoisomerase (2,3-dihydroxy-3-methylbutanoate) (EC 1.1.1.383, 1.1.1.86), encoded by k141_147_96.
- (R)-2,3-Dihydroxy-3-methylbutanoate → 3-Methyl-2-oxobutanoate + H2O in the cytosol. Dihydroxy-acid dehydratase (2,3-dihydroxy-3-methylbutanoate) (EC 4.2.1.9), encoded by k141_147_92.
- 2 methylbutyraldehyde + NADH ⇌ H+ + Isobutanol + NAD+ in the cytosol. IBHH, encoded by k141_35_69.
- 3-Carboxy-2-hydroxy-4-methylpentanoate + NAD+ → 3-Carboxy-4-methyl-2-oxopentanoate + H+ + NADH in the cytosol. 3-isopropylmalate dehydrogenase (EC 1.1.1.85), encoded by k141_134_277 or k141_77_5.
- 3-Carboxy-4-methyl-2-oxopentanoate + H+ → 4-Methyl-2-oxopentanoate + CO2 in the cytosol. 2-Oxo-4-methyl-3-carboxypentanoate decarboxylation (EC 1.1.1.85), encoded by k141_134_277 or k141_77_5 (can also be spontaneous).
- 3-Carboxy-2-hydroxy-4-methylpentanoate ⇌ 2-Isopropylmaleate + H2O in the cytosol. 3-isopropylmalate dehydratase (EC 4.2.1.33), encoded by k141_77_2 or k141_77_3 or (k141_77_2 and k141_77_3).
- 3-Methylbutanoic acid + ATP + CoA → AMP + Isovaleryl-CoA + Diphosphate in the cytosol. Isovaleryl CoA synthetase, encoded by k141_140_104.
- FAD + 2-methylbutanoyl-CoA → Trans-2-Methylbut-2-enoyl-CoA + FADH2 + 4 H+ in the cytosol. MB2CFO, encoded by k141_59_63.
- 2-Methyl-3-oxopropanoate + CoA + NAD+ → CO2 + NADH + Propanoyl-CoA in the cytosol. Methylmalonate semialdehyde dehydrogenase (EC 1.2.1.27), encoded by k141_116_31.
- L-Threonine → 2-Oxobutanoate + Ammonium in the cytosol. L-threonine deaminase (EC 4.3.1.19), encoded by k141_108_48 or k141_147_93 or k141_69_148.
- 2-Oxobutanoate + Hydroxy ethyl Thiamin diphosphate → (S)-2-Aceto-2-hydroxybutanoate + Thiamine diphosphate in the cytosol. Isoleucine biosynthesi step i, encoded by k141_147_93.